One subsystem of RAW264_7_without metabolites (mabouelkheirdepauw/modelwithoutmetabolites), a genome-scale metabolic model of Mus musculus: 4 reactions and 1 gene.

1. Dolichyl beta-D-glucosyl phosphate flippase (liver)
   0.1 Dolichyl beta-D-glucosyl phosphate; human liver homolog [cytoplasm] => 0.1 Dolichyl beta-D-glucosyl phosphate; human liver homolog [endoplasmic_reticulum]

2. Dolichyl-beta-D-glucosyl-phosphate dolichylphosphohydrolase (liver)
   0.1 Dolichyl beta-D-glucosyl phosphate; human liver homolog + H2O => 0.1 Dolichol phosphate; human liver homolog + D-Glucose + H+  (endoplasmic_reticulum)

3. Dolichol phosphate flippase (liver)
   0.1 Dolichol phosphate; human liver homolog [endoplasmic_reticulum] => 0.1 Dolichol phosphate; human liver homolog [cytoplasm]

4. UDPglucose:dolichyl-phosphate beta-D-glucosyltransferase (liver)
   0.1 Dolichol phosphate; human liver homolog + UDPglucose => 0.1 Dolichyl beta-D-glucosyl phosphate; human liver homolog + UDP  (cytoplasm)
   Genes: Alg5

Subsystem: N-Glycan Biosynthesis